De Novo Triacylglycerol Biosynthesis TG(i-22:0/16:0/8:0) (PW166796)

Organism: Bos taurus
Category: Metabolic
Propagated by homology from PW042640

Description:
A triglyceride (TG, triacylglycerol, TAG, or triacylglyceride) is an ester derived from glycerol and three fatty acids. Triglycerides are the main constituents of body fat in humans and other animals, as well as vegetable fat. They are also present in the blood to enable the bidirectional transference of adipose fat and blood glucose from the liver, and are a major component of human skin oils. (Wikipedia) De novo biosynthesis of triglycerides is also known as the phosphatidic acid pathway, and it is mainly associated with the liver and adipose tissue. All membrane-localized enzymes are coloured dark green in the image. First, dihydroxyacetone phosphate (or glycerone phosphate) from glycolysis is used by the cytosolic enzyme glycerol-3-phosphate dehydrogenase [NAD(+)] to synthesize sn-glycerol 3-phosphate. Second, the mitochondrial outer membrane enzyme glycerol-3-phosphate acyltransferase esterifies an acyl-group to the sn-1 position of sn-glycerol 3-phosphate to form 1-acyl-sn-glycerol 3-phosphate (lysophosphatidic acid or LPA). The next three steps are localized to the endoplasmic reticulum membrane. The enzyme 1-acyl-sn-glycerol-3-phosphate acyltransferase converts LPA into phosphatidic acid (1,2-diacyl-sn-glycerol 3-phosphate) by esterifying an acyl-group to the sn-2 position of the glycerol backbone. Next, magnesium-dependent phosphatidate phosphatase catalyzes the conversion of phosphatidic acid into diacylglycerol. Last, the enzyme diacylglycerol O-acyltransferase synthesizes triacylglycerol from diacylglycerol and a fatty acyl-CoA.

Proteins:
Glycerol-3-phosphate dehydrogenase [NAD(+)], cytoplasmic (GPD1, Q5EA88)

Metabolites:
Coenzyme A; DG(i-22:0/16:0/0:0); Dihydroxyacetone phosphate; Glycerol 3-phosphate; Hydrogen Ion; Isodocosanoyl-CoA; LysoPA(i-22:0/0:0); NAD; NADH; Octanoyl-CoA; PA(i-22:0/16:0); Phosphate; TG(i-22:0/16:0/8:0); Water

Reactions among these elements:
1. PA(i-22:0/16:0) + Water => DG(i-22:0/16:0/0:0) + Phosphate; catalyst: Phosphatidate phosphatase
2. DG(i-22:0/16:0/0:0) + Octanoyl-CoA => TG(i-22:0/16:0/8:0) + Coenzyme A; catalyst: Diacylglycerol O-acyltransferase
3. Dihydroxyacetone phosphate + NADH => Glycerol 3-phosphate + NAD; catalyst: Glycerol-3-phosphate dehydrogenase [NAD(+)], cytoplasmic (GPD1)
4. Isodocosanoyl-CoA + Glycerol 3-phosphate => Coenzyme A + LysoPA(i-22:0/0:0); catalyst: Glycerol-3-phosphate acyltransferase (GNPAT)